# De Novo Triacylglycerol Biosynthesis TG(18:1(11Z)/20:4(5Z,8Z,11Z,14Z)/20:4(5Z,8Z,11Z,14Z)) (SMP0021965, PW022840)

Organism: Homo sapiens
Category: Metabolic

## Description
A triglyceride (TG, triacylglycerol, TAG, or triacylglyceride) is an ester derived from glycerol and three fatty acids. Triglycerides are the main constituents of body fat in humans and other animals, as well as vegetable fat. They are also present in the blood to enable the bidirectional transference of adipose fat and blood glucose from the liver, and are a major component of human skin oils. (Wikipedia) De novo biosynthesis of triglycerides is also known as the phosphatidic acid pathway, and it is mainly associated with the liver and adipose tissue. All membrane-localized enzymes are coloured dark green in the image. First, dihydroxyacetone phosphate (or glycerone phosphate) from glycolysis is used by the cytosolic enzyme glycerol-3-phosphate dehydrogenase [NAD(+)] to synthesize sn-glycerol 3-phosphate. Second, the mitochondrial outer membrane enzyme glycerol-3-phosphate acyltransferase esterifies an acyl-group to the sn-1 position of sn-glycerol 3-phosphate to form 1-acyl-sn-glycerol 3-phosphate (lysophosphatidic acid or LPA). The next three steps are localized to the endoplasmic reticulum membrane. The enzyme 1-acyl-sn-glycerol-3-phosphate acyltransferase converts LPA into phosphatidic acid (1,2-diacyl-sn-glycerol 3-phosphate) by esterifying an acyl-group to the sn-2 position of the glycerol backbone. Next, magnesium-dependent phosphatidate phosphatase catalyzes the conversion of phosphatidic acid into diacylglycerol. Last, the enzyme diacylglycerol O-acyltransferase synthesizes triacylglycerol from diacylglycerol and a fatty acyl-CoA.

## Proteins
Glycerol-3-phosphate acyltransferase 1, mitochondrial (GPAM, Q9HCL2); Glycerol-3-phosphate dehydrogenase [NAD(+)], cytoplasmic (GPD1, P21695); 1-acyl-sn-glycerol-3-phosphate acyltransferase alpha (AGPAT1, Q99943); Diacylglycerol O-acyltransferase 1 (DGAT1, O75907); Phosphatidate phosphatase LPIN1 (LPIN1, Q14693)

## Metabolites
Arachidonyl-CoA; Coenzyme A; DG(18:1(11Z)/20:4(5Z,8Z,11Z,14Z)/0:0); Dihydroxyacetone phosphate; Glycerol 3-phosphate; Hydrogen Ion; LPA(18:1(11Z)/0:0); NAD; NADH; PA(18:1(11Z)/20:4(5Z,8Z,11Z,14Z)); Phosphate; TG(18:1(11Z)/20:4(5Z,8Z,11Z,14Z)/20:4(5Z,8Z,11Z,14Z)); Water; cis-Vaccenoyl-CoA

## Steps
1. NADH + Dihydroxyacetone phosphate + Hydrogen Ion => NAD + Glycerol 3-phosphate; enzyme: Glycerol-3-phosphate dehydrogenase [NAD(+)], cytoplasmic (GPD1)
2. Glycerol 3-phosphate + cis-Vaccenoyl-CoA => Coenzyme A + LPA(18:1(11Z)/0:0); enzyme: Glycerol-3-phosphate acyltransferase 1, mitochondrial (GPAM)
3. Arachidonyl-CoA + LPA(18:1(11Z)/0:0) => Coenzyme A + PA(18:1(11Z)/20:4(5Z,8Z,11Z,14Z)); enzyme: 1-acyl-sn-glycerol-3-phosphate acyltransferase alpha (AGPAT1)
4. Water + PA(18:1(11Z)/20:4(5Z,8Z,11Z,14Z)) => DG(18:1(11Z)/20:4(5Z,8Z,11Z,14Z)/0:0) + Phosphate; enzyme: Phosphatidate phosphatase LPIN1 (LPIN1)
5. Arachidonyl-CoA + DG(18:1(11Z)/20:4(5Z,8Z,11Z,14Z)/0:0) => Coenzyme A + TG(18:1(11Z)/20:4(5Z,8Z,11Z,14Z)/20:4(5Z,8Z,11Z,14Z)); enzyme: Diacylglycerol O-acyltransferase 1 (DGAT1)

## Linked pathways
Glycolysis via Dihydroxyacetone phosphate

## References
PMID 18238778, PMID 21873652, PMID 16214399, PMID 8944226, PMID 24549054, PMID 7772607, PMID 14702039, PMID 17974005